One subsystem of EMBL GEMs Stenotrophomonas rhizophila QL P4, a genome-scale metabolic model of Stenotrophomonas rhizophila QL P4: 3 reactions and 1 gene.
The model file names no subsystems; reactions are grouped by the subsystem or pathway that their identifiers have in BiGG, VMH, KEGG or MetaCyc, so a group may be only a fragment of its pathway.

reaction | equation | compartment | EC | gene rule | PMID
3-oxoadipate enol-lactone hydrolase | H2O + 5-Oxo-4,5-dihydrofuran-2-acetate => H+ + 3-Oxoadipate | cytosol | 3.1.1.24 | WP_068854141.1 | -
Protocatechuate 3 4 dioxygenase | O2 + 3,4-Dihydroxybenzoate => 2 H+ + Cis,cis-Butadiene-1,2,4-tricarboxylate | cytosol | 1.13.11.3 | - | -
MUCCY kt | H+ + Cis,cis-Butadiene-1,2,4-tricarboxylate => 4-Carboxymuconolactone | cytosol | 5.5.1.2 | - | -

Subsystem: Aromatic Compounds Degradation, B Ketoadipate pathway